SGB_006 (petemeng/metagenomics-best-practices): L-glutamate degradation XI (reductive Stickland reaction)
Organism: an organism or community that the file does not name
14 reactions and 5 genes.

reaction | equation | compartment | EC | gene rule | PMID
L-Glutamate:NAD+ oxidoreductase (deaminating) | H2O + NAD + L-Glutamate <-> H+ + NADH + NH3 + 2-Oxoglutarate | cytosol | 1.4.1.2 | SGB_006__k141_22098_3 | -
(S)-alpha-hydroxyglutarate dehydrogenase | NAD + (S)-2-Hydroxyglutarate <-> H+ + NADH + 2-Oxoglutarate | cytosol | 1.1.1.399 | SGB_006__k141_9745_2 | -
rxn11732 | NAD + 2-Hydroxyglutarate <-> H+ + NADH + 2-Oxoglutarate | cytosol | 1.1.1.399 | SGB_006__k141_9745_2 | -
KETOGLUTREDUCT-RXN | NAD + (R)-2-Hydroxyglutarate <-> H+ + NADH + 2-Oxoglutarate | cytosol | 1.1.1.399 | SGB_006__k141_9745_2 | -
lactoyl-CoA:propanoate CoA-transferase | Propionate + Lactoyl-CoA <-> H+ + L-Lactate + Propionyl-CoA | cytosol | 2.8.3.1, 2.8.3.8 | SGB_006__k141_31163_6 and SGB_006__k141_31163_7 | -
Acetyl-CoA:propanoate CoA-transferase | Acetyl-CoA + Propionate <-> Acetate + Propionyl-CoA | cytosol | 2.8.3.1, 2.8.3.8 | SGB_006__k141_31163_6 and SGB_006__k141_31163_7 | -
Butanoyl-CoA:acetate CoA-transferase | Acetate + Butyryl-CoA <-> Acetyl-CoA + Butyrate | cytosol | 2.8.3.8 | SGB_006__k141_31163_6 and SGB_006__k141_31163_7 | -
Acetoacetyl-CoA:acetate CoA-transferase | Acetate + Acetoacetyl-CoA <-> Acetyl-CoA + Acetoacetate | cytosol | 2.8.3.1, 2.8.3.8 | - | -
rxn03798 | Acetate + Lactoyl-CoA <-> H+ + L-Lactate + Acetyl-CoA | cytosol | 2.8.3.1, 2.8.3.8 | SGB_006__k141_31163_6 and SGB_006__k141_31163_7 | -
3-hydroxy-5-oxohexanoyl-CoA:acetate CoA-transferase | H+ + Acetyl-CoA + 3-Hydroxy-5-oxohexanoate <-> Acetate + 3-Hydroxy-5-oxohexanoyl-CoA | cytosol | 2.8.3.1, 2.8.3.8 | SGB_006__k141_31163_6 and SGB_006__k141_31163_7 | -
Acyl-CoA:acetate CoA-transferase | Acetate + Acyl-CoA -> H+ + Acetyl-CoA + Alkanate | cytosol | 2.8.3.1, 2.8.3.8 | SGB_006__k141_31163_6 and SGB_006__k141_31163_7 | -
Acetyl-CoA:hexanoate-CoA transferase | Acetyl-CoA + Hexanoate <-> Acetate + Hexanoyl-CoA | cytosol | 2.8.3.1, 2.8.3.8 | SGB_006__k141_31163_6 and SGB_006__k141_31163_7 | -
Glutaconyl-1-CoA carboxy-lyase | Glutaconyl-1-CoA -> CO2 + Crotonyl-CoA | cytosol | 1.3.8.6 | SGB_006__k141_46508_5 | -
phenazine-1-carboxylic acid synthesis, step 2 | H2O + 2-amino-2-deoxyisochorismic acid -> H+ + Pyruvate + trans-2,3-dihydro-3-hydroxyanthranilic acid | cytosol | 1.1.1.399 | SGB_006__k141_9745_2 | -